Organism: Rattus norvegicus
Category: Metabolic

Reactions and transport
1. NADH + Dihydroxyacetone phosphate + Hydrogen Ion => NAD + Glycerol 3-phosphate; catalysed by Glycerol-3-phosphate dehydrogenase [NAD(+)], cytoplasmic (Gpd1l)
2. Decanoyl-CoA + Glycerol 3-phosphate => Coenzyme A + LPA(10:0/0:0); catalysed by Glycerol-3-phosphate acyltransferase 2, mitochondrial (Gpat2)
3. Transport: LPA(10:0/0:0) [Mitochondrial Outer Membrane] => LPA(10:0/0:0) [Endoplasmic Reticulum Membrane]
4. Palmityl-CoA + LPA(10:0/0:0) => Coenzyme A + PA(10:0/16:0); catalysed by 1-acylglycerol-3-phosphate O-acyltransferase 1
5. Water + PA(10:0/16:0) => DG(10:0/16:0/0:0) + Phosphate; catalysed by Lipin 2
6. DG(10:0/16:0/0:0) + Isooctadecanoyl-CoA => Coenzyme A + TG(10:0/16:0/i-18:0); catalysed by Diacylglycerol O-acyltransferase (Dgat1)

Linked pathways
Glycolysis via Dihydroxyacetone phosphate

Proteins
Glycerol-3-phosphate dehydrogenase [NAD(+)] (Gpd1l, D3ZAP9); Glycerol-3-phosphate acyltransferase 2, mitochondrial (Gpat2, D3ZI76); 1-acylglycerol-3-phosphate O-acyltransferase 1; Lipin 2; Diacylglycerol O-acyltransferase 1 (Dgat1, Q9ERM3)

Metabolites
Coenzyme A; DG(10:0/16:0/0:0); Decanoyl-CoA; Dihydroxyacetone phosphate; Glycerol 3-phosphate; Hydrogen Ion; Isooctadecanoyl-CoA; LPA(10:0/0:0); NAD; NADH; PA(10:0/16:0); Palmityl-CoA; Phosphate; TG(10:0/16:0/i-18:0); Water

Description
A triglyceride (TG, triacylglycerol, TAG, or triacylglyceride) is an ester derived from glycerol and three fatty acids. Triglycerides are the main constituents of body fat in humans and other animals, as well as vegetable fat. They are also present in the blood to enable the bidirectional transference of adipose fat and blood glucose from the liver, and are a major component of human skin oils (Wikipedia). De novo biosynthesis of triglycerides is also known as the phosphatidic acid pathway, and it is mainly associated with the liver and adipose tissue. All membrane-localized enzymes are coloured dark green in the image. First, dihydroxyacetone phosphate (or glycerone phosphate) from glycolysis is used by the cytosolic enzyme glycerol-3-phosphate dehydrogenase [NAD(+)] to synthesize sn-glycerol 3-phosphate. Second, the mitochondrial outer membrane enzyme glycerol-3-phosphate acyltransferase esterifies an acyl-group to the sn-1 position of sn-glycerol 3-phosphate to form 1-acyl-sn-glycerol 3-phosphate (lysophosphatidic acid or LPA). The next three steps are localized to the endoplasmic reticulum membrane. The enzyme 1-acyl-sn-glycerol-3-phosphate acyltransferase converts LPA into phosphatidic acid (1,2-diacyl-sn-glycerol 3-phosphate) by esterifying an acyl-group to the sn-2 position of the glycerol backbone. Next, magnesium-dependent phosphatidate phosphatase catalyzes the conversion of phosphatidic acid into diacylglycerol. Last, the enzyme diacylglycerol O-acyltransferase synthesizes triacylglycerol from diacylglycerol and a fatty acyl-CoA.

Pathway: De Novo Triacylglycerol Biosynthesis TG(10:0/16:0/i-18:0) (SMP0104940, PW105981)